One subsystem of ecModel (SysBioChalmers/EnzymeConstrained_humanModels), a genome-scale metabolic model of Homo sapiens: 1094 reactions and 11 genes (part 1 of 7).

reaction | equation | compartment | EC | gene rule | PMID
(arm) | ATP + CoA + oleate -> pmet_HMR_2959 | endoplasmic reticulum | - | ACSL4 or ACSBG1 or ACSL3 or ACSBG2 or SLC27A2 or ACSL1 or ACSL6 or ACSL5 or MEIKIN | -
(No1) | 0.0095785 prot_O60488 [extracellular] + pmet_HMR_2959 [endoplasmic reticulum] -> AMP [endoplasmic reticulum] + oleoyl-CoA [endoplasmic reticulum] + PPi [endoplasmic reticulum] | several | - | ACSL4 | -
(No2) | 0.0095785 prot_Q96GR2 [extracellular] + pmet_HMR_2959 [endoplasmic reticulum] -> AMP [endoplasmic reticulum] + oleoyl-CoA [endoplasmic reticulum] + PPi [endoplasmic reticulum] | several | - | ACSBG1 | -
(No3) | 0.0095785 prot_O95573 [extracellular] + pmet_HMR_2959 [endoplasmic reticulum] -> AMP [endoplasmic reticulum] + oleoyl-CoA [endoplasmic reticulum] + PPi [endoplasmic reticulum] | several | - | ACSL3 | -
(No4) | 0.0095785 prot_Q5FVE4 [extracellular] + pmet_HMR_2959 [endoplasmic reticulum] -> AMP [endoplasmic reticulum] + oleoyl-CoA [endoplasmic reticulum] + PPi [endoplasmic reticulum] | several | - | ACSBG2 | -
(No5) | 0.0095785 prot_O14975 [extracellular] + pmet_HMR_2959 [endoplasmic reticulum] -> AMP [endoplasmic reticulum] + oleoyl-CoA [endoplasmic reticulum] + PPi [endoplasmic reticulum] | several | - | SLC27A2 | -
(No6) | 0.0095785 prot_P33121 [extracellular] + pmet_HMR_2959 [endoplasmic reticulum] -> AMP [endoplasmic reticulum] + oleoyl-CoA [endoplasmic reticulum] + PPi [endoplasmic reticulum] | several | - | ACSL1 | -
(No7) | 0.0095785 prot_Q9UKU0 [extracellular] + pmet_HMR_2959 [endoplasmic reticulum] -> AMP [endoplasmic reticulum] + oleoyl-CoA [endoplasmic reticulum] + PPi [endoplasmic reticulum] | several | - | ACSL6 | -
(No8) | 0.0095785 prot_Q9ULC5 [extracellular] + pmet_HMR_2959 [endoplasmic reticulum] -> AMP [endoplasmic reticulum] + oleoyl-CoA [endoplasmic reticulum] + PPi [endoplasmic reticulum] | several | - | ACSL5 | -
(No9) | 0.0095785 prot_A0A087WXM9 [extracellular] + pmet_HMR_2959 [endoplasmic reticulum] -> AMP [endoplasmic reticulum] + oleoyl-CoA [endoplasmic reticulum] + PPi [endoplasmic reticulum] | several | - | MEIKIN | -
(arm) | AMP + lauroyl-CoA + PPi -> pmet_HMR_2942 | endoplasmic reticulum | - | ACSL4 or ACSBG1 or ACSL3 or ACSBG2 or SLC27A2 or ACSL1 or ACSL6 or ACSL5 or MEIKIN | -
(No1) | 0.00023148 prot_O60488 [extracellular] + pmet_HMR_2942 [endoplasmic reticulum] -> ATP [endoplasmic reticulum] + CoA [endoplasmic reticulum] + lauric acid [endoplasmic reticulum] | several | - | ACSL4 | -
(reversible) (arm) | ATP + CoA + lauric acid -> pmet_HMR_2942_REV | endoplasmic reticulum | - | ACSL4 or ACSBG1 or ACSL3 or ACSBG2 or SLC27A2 or ACSL1 or ACSL6 or ACSL5 or MEIKIN | -
(reversible) (No1) | 0.0095785 prot_O60488 [extracellular] + pmet_HMR_2942_REV [endoplasmic reticulum] -> AMP [endoplasmic reticulum] + lauroyl-CoA [endoplasmic reticulum] + PPi [endoplasmic reticulum] | several | - | ACSL4 | -
(reversible) (No2) | 0.0095785 prot_Q96GR2 [extracellular] + pmet_HMR_2942_REV [endoplasmic reticulum] -> AMP [endoplasmic reticulum] + lauroyl-CoA [endoplasmic reticulum] + PPi [endoplasmic reticulum] | several | - | ACSBG1 | -
(reversible) (No3) | 0.0095785 prot_O95573 [extracellular] + pmet_HMR_2942_REV [endoplasmic reticulum] -> AMP [endoplasmic reticulum] + lauroyl-CoA [endoplasmic reticulum] + PPi [endoplasmic reticulum] | several | - | ACSL3 | -
(reversible) (No4) | 0.0095785 prot_Q5FVE4 [extracellular] + pmet_HMR_2942_REV [endoplasmic reticulum] -> AMP [endoplasmic reticulum] + lauroyl-CoA [endoplasmic reticulum] + PPi [endoplasmic reticulum] | several | - | ACSBG2 | -
(reversible) (No5) | 0.0095785 prot_O14975 [extracellular] + pmet_HMR_2942_REV [endoplasmic reticulum] -> AMP [endoplasmic reticulum] + lauroyl-CoA [endoplasmic reticulum] + PPi [endoplasmic reticulum] | several | - | SLC27A2 | -
(reversible) (No6) | 0.0095785 prot_P33121 [extracellular] + pmet_HMR_2942_REV [endoplasmic reticulum] -> AMP [endoplasmic reticulum] + lauroyl-CoA [endoplasmic reticulum] + PPi [endoplasmic reticulum] | several | - | ACSL1 | -
(reversible) (No7) | 0.0095785 prot_Q9UKU0 [extracellular] + pmet_HMR_2942_REV [endoplasmic reticulum] -> AMP [endoplasmic reticulum] + lauroyl-CoA [endoplasmic reticulum] + PPi [endoplasmic reticulum] | several | - | ACSL6 | -
(reversible) (No8) | 0.0095785 prot_Q9ULC5 [extracellular] + pmet_HMR_2942_REV [endoplasmic reticulum] -> AMP [endoplasmic reticulum] + lauroyl-CoA [endoplasmic reticulum] + PPi [endoplasmic reticulum] | several | - | ACSL5 | -
(reversible) (No9) | 0.0095785 prot_A0A087WXM9 [extracellular] + pmet_HMR_2942_REV [endoplasmic reticulum] -> AMP [endoplasmic reticulum] + lauroyl-CoA [endoplasmic reticulum] + PPi [endoplasmic reticulum] | several | - | MEIKIN | -
(No2) | 0.00023148 prot_Q96GR2 [extracellular] + pmet_HMR_2942 [endoplasmic reticulum] -> ATP [endoplasmic reticulum] + CoA [endoplasmic reticulum] + lauric acid [endoplasmic reticulum] | several | - | ACSBG1 | -
(No3) | 0.00023148 prot_O95573 [extracellular] + pmet_HMR_2942 [endoplasmic reticulum] -> ATP [endoplasmic reticulum] + CoA [endoplasmic reticulum] + lauric acid [endoplasmic reticulum] | several | - | ACSL3 | -
(No4) | 0.00023148 prot_Q5FVE4 [extracellular] + pmet_HMR_2942 [endoplasmic reticulum] -> ATP [endoplasmic reticulum] + CoA [endoplasmic reticulum] + lauric acid [endoplasmic reticulum] | several | - | ACSBG2 | -
(No5) | 0.00023148 prot_O14975 [extracellular] + pmet_HMR_2942 [endoplasmic reticulum] -> ATP [endoplasmic reticulum] + CoA [endoplasmic reticulum] + lauric acid [endoplasmic reticulum] | several | - | SLC27A2 | -
(No6) | 0.00023148 prot_P33121 [extracellular] + pmet_HMR_2942 [endoplasmic reticulum] -> ATP [endoplasmic reticulum] + CoA [endoplasmic reticulum] + lauric acid [endoplasmic reticulum] | several | - | ACSL1 | -
(No7) | 0.00023148 prot_Q9UKU0 [extracellular] + pmet_HMR_2942 [endoplasmic reticulum] -> ATP [endoplasmic reticulum] + CoA [endoplasmic reticulum] + lauric acid [endoplasmic reticulum] | several | - | ACSL6 | -
(No8) | 0.00023148 prot_Q9ULC5 [extracellular] + pmet_HMR_2942 [endoplasmic reticulum] -> ATP [endoplasmic reticulum] + CoA [endoplasmic reticulum] + lauric acid [endoplasmic reticulum] | several | - | ACSL5 | -
(No9) | 0.00023148 prot_A0A087WXM9 [extracellular] + pmet_HMR_2942 [endoplasmic reticulum] -> ATP [endoplasmic reticulum] + CoA [endoplasmic reticulum] + lauric acid [endoplasmic reticulum] | several | - | MEIKIN | -
(arm) | AMP + PPi + tridecanoyl-CoA -> pmet_HMR_2943 | endoplasmic reticulum | - | ACSL4 or ACSBG1 or ACSL3 or ACSBG2 or SLC27A2 or ACSL1 or ACSL6 or ACSL5 or MEIKIN | -
(No1) | 0.00023148 prot_O60488 [extracellular] + pmet_HMR_2943 [endoplasmic reticulum] -> ATP [endoplasmic reticulum] + CoA [endoplasmic reticulum] + tridecylic acid [endoplasmic reticulum] | several | - | ACSL4 | -
(reversible) (arm) | ATP + CoA + tridecylic acid -> pmet_HMR_2943_REV | endoplasmic reticulum | - | ACSL4 or ACSBG1 or ACSL3 or ACSBG2 or SLC27A2 or ACSL1 or ACSL6 or ACSL5 or MEIKIN | -
(reversible) (No1) | 0.0095785 prot_O60488 [extracellular] + pmet_HMR_2943_REV [endoplasmic reticulum] -> AMP [endoplasmic reticulum] + PPi [endoplasmic reticulum] + tridecanoyl-CoA [endoplasmic reticulum] | several | - | ACSL4 | -
(reversible) (No2) | 0.0095785 prot_Q96GR2 [extracellular] + pmet_HMR_2943_REV [endoplasmic reticulum] -> AMP [endoplasmic reticulum] + PPi [endoplasmic reticulum] + tridecanoyl-CoA [endoplasmic reticulum] | several | - | ACSBG1 | -
(reversible) (No3) | 0.0095785 prot_O95573 [extracellular] + pmet_HMR_2943_REV [endoplasmic reticulum] -> AMP [endoplasmic reticulum] + PPi [endoplasmic reticulum] + tridecanoyl-CoA [endoplasmic reticulum] | several | - | ACSL3 | -
(reversible) (No4) | 0.0095785 prot_Q5FVE4 [extracellular] + pmet_HMR_2943_REV [endoplasmic reticulum] -> AMP [endoplasmic reticulum] + PPi [endoplasmic reticulum] + tridecanoyl-CoA [endoplasmic reticulum] | several | - | ACSBG2 | -
(reversible) (No5) | 0.0095785 prot_O14975 [extracellular] + pmet_HMR_2943_REV [endoplasmic reticulum] -> AMP [endoplasmic reticulum] + PPi [endoplasmic reticulum] + tridecanoyl-CoA [endoplasmic reticulum] | several | - | SLC27A2 | -
(reversible) (No6) | 0.0095785 prot_P33121 [extracellular] + pmet_HMR_2943_REV [endoplasmic reticulum] -> AMP [endoplasmic reticulum] + PPi [endoplasmic reticulum] + tridecanoyl-CoA [endoplasmic reticulum] | several | - | ACSL1 | -
(reversible) (No7) | 0.0095785 prot_Q9UKU0 [extracellular] + pmet_HMR_2943_REV [endoplasmic reticulum] -> AMP [endoplasmic reticulum] + PPi [endoplasmic reticulum] + tridecanoyl-CoA [endoplasmic reticulum] | several | - | ACSL6 | -
(reversible) (No8) | 0.0095785 prot_Q9ULC5 [extracellular] + pmet_HMR_2943_REV [endoplasmic reticulum] -> AMP [endoplasmic reticulum] + PPi [endoplasmic reticulum] + tridecanoyl-CoA [endoplasmic reticulum] | several | - | ACSL5 | -
(reversible) (No9) | 0.0095785 prot_A0A087WXM9 [extracellular] + pmet_HMR_2943_REV [endoplasmic reticulum] -> AMP [endoplasmic reticulum] + PPi [endoplasmic reticulum] + tridecanoyl-CoA [endoplasmic reticulum] | several | - | MEIKIN | -
(No2) | 0.00023148 prot_Q96GR2 [extracellular] + pmet_HMR_2943 [endoplasmic reticulum] -> ATP [endoplasmic reticulum] + CoA [endoplasmic reticulum] + tridecylic acid [endoplasmic reticulum] | several | - | ACSBG1 | -
(No3) | 0.00023148 prot_O95573 [extracellular] + pmet_HMR_2943 [endoplasmic reticulum] -> ATP [endoplasmic reticulum] + CoA [endoplasmic reticulum] + tridecylic acid [endoplasmic reticulum] | several | - | ACSL3 | -
(No4) | 0.00023148 prot_Q5FVE4 [extracellular] + pmet_HMR_2943 [endoplasmic reticulum] -> ATP [endoplasmic reticulum] + CoA [endoplasmic reticulum] + tridecylic acid [endoplasmic reticulum] | several | - | ACSBG2 | -
(No5) | 0.00023148 prot_O14975 [extracellular] + pmet_HMR_2943 [endoplasmic reticulum] -> ATP [endoplasmic reticulum] + CoA [endoplasmic reticulum] + tridecylic acid [endoplasmic reticulum] | several | - | SLC27A2 | -
(No6) | 0.00023148 prot_P33121 [extracellular] + pmet_HMR_2943 [endoplasmic reticulum] -> ATP [endoplasmic reticulum] + CoA [endoplasmic reticulum] + tridecylic acid [endoplasmic reticulum] | several | - | ACSL1 | -
(No7) | 0.00023148 prot_Q9UKU0 [extracellular] + pmet_HMR_2943 [endoplasmic reticulum] -> ATP [endoplasmic reticulum] + CoA [endoplasmic reticulum] + tridecylic acid [endoplasmic reticulum] | several | - | ACSL6 | -
(No8) | 0.00023148 prot_Q9ULC5 [extracellular] + pmet_HMR_2943 [endoplasmic reticulum] -> ATP [endoplasmic reticulum] + CoA [endoplasmic reticulum] + tridecylic acid [endoplasmic reticulum] | several | - | ACSL5 | -
(No9) | 0.00023148 prot_A0A087WXM9 [extracellular] + pmet_HMR_2943 [endoplasmic reticulum] -> ATP [endoplasmic reticulum] + CoA [endoplasmic reticulum] + tridecylic acid [endoplasmic reticulum] | several | - | MEIKIN | -
(arm) | AMP + myristoyl-CoA + PPi -> pmet_HMR_2944 | endoplasmic reticulum | - | ACSL4 or ACSBG1 or ACSL3 or ACSBG2 or SLC27A2 or ACSL1 or ACSL6 or ACSL5 or MEIKIN | -
(No1) | 0.00023148 prot_O60488 [extracellular] + pmet_HMR_2944 [endoplasmic reticulum] -> ATP [endoplasmic reticulum] + CoA [endoplasmic reticulum] + myristic acid [endoplasmic reticulum] | several | - | ACSL4 | -
(reversible) (arm) | ATP + CoA + myristic acid -> pmet_HMR_2944_REV | endoplasmic reticulum | - | ACSL4 or ACSBG1 or ACSL3 or ACSBG2 or SLC27A2 or ACSL1 or ACSL6 or ACSL5 or MEIKIN | -
(reversible) (No1) | 0.0095785 prot_O60488 [extracellular] + pmet_HMR_2944_REV [endoplasmic reticulum] -> AMP [endoplasmic reticulum] + myristoyl-CoA [endoplasmic reticulum] + PPi [endoplasmic reticulum] | several | - | ACSL4 | -
(reversible) (No2) | 0.0095785 prot_Q96GR2 [extracellular] + pmet_HMR_2944_REV [endoplasmic reticulum] -> AMP [endoplasmic reticulum] + myristoyl-CoA [endoplasmic reticulum] + PPi [endoplasmic reticulum] | several | - | ACSBG1 | -
(reversible) (No3) | 0.0095785 prot_O95573 [extracellular] + pmet_HMR_2944_REV [endoplasmic reticulum] -> AMP [endoplasmic reticulum] + myristoyl-CoA [endoplasmic reticulum] + PPi [endoplasmic reticulum] | several | - | ACSL3 | -
(reversible) (No4) | 0.0095785 prot_Q5FVE4 [extracellular] + pmet_HMR_2944_REV [endoplasmic reticulum] -> AMP [endoplasmic reticulum] + myristoyl-CoA [endoplasmic reticulum] + PPi [endoplasmic reticulum] | several | - | ACSBG2 | -
(reversible) (No5) | 0.0095785 prot_O14975 [extracellular] + pmet_HMR_2944_REV [endoplasmic reticulum] -> AMP [endoplasmic reticulum] + myristoyl-CoA [endoplasmic reticulum] + PPi [endoplasmic reticulum] | several | - | SLC27A2 | -
(reversible) (No6) | 0.0095785 prot_P33121 [extracellular] + pmet_HMR_2944_REV [endoplasmic reticulum] -> AMP [endoplasmic reticulum] + myristoyl-CoA [endoplasmic reticulum] + PPi [endoplasmic reticulum] | several | - | ACSL1 | -
(reversible) (No7) | 0.0095785 prot_Q9UKU0 [extracellular] + pmet_HMR_2944_REV [endoplasmic reticulum] -> AMP [endoplasmic reticulum] + myristoyl-CoA [endoplasmic reticulum] + PPi [endoplasmic reticulum] | several | - | ACSL6 | -
(reversible) (No8) | 0.0095785 prot_Q9ULC5 [extracellular] + pmet_HMR_2944_REV [endoplasmic reticulum] -> AMP [endoplasmic reticulum] + myristoyl-CoA [endoplasmic reticulum] + PPi [endoplasmic reticulum] | several | - | ACSL5 | -
(reversible) (No9) | 0.0095785 prot_A0A087WXM9 [extracellular] + pmet_HMR_2944_REV [endoplasmic reticulum] -> AMP [endoplasmic reticulum] + myristoyl-CoA [endoplasmic reticulum] + PPi [endoplasmic reticulum] | several | - | MEIKIN | -
(No2) | 0.00023148 prot_Q96GR2 [extracellular] + pmet_HMR_2944 [endoplasmic reticulum] -> ATP [endoplasmic reticulum] + CoA [endoplasmic reticulum] + myristic acid [endoplasmic reticulum] | several | - | ACSBG1 | -
(No3) | 0.00023148 prot_O95573 [extracellular] + pmet_HMR_2944 [endoplasmic reticulum] -> ATP [endoplasmic reticulum] + CoA [endoplasmic reticulum] + myristic acid [endoplasmic reticulum] | several | - | ACSL3 | -
(No4) | 0.00023148 prot_Q5FVE4 [extracellular] + pmet_HMR_2944 [endoplasmic reticulum] -> ATP [endoplasmic reticulum] + CoA [endoplasmic reticulum] + myristic acid [endoplasmic reticulum] | several | - | ACSBG2 | -
(No5) | 0.00023148 prot_O14975 [extracellular] + pmet_HMR_2944 [endoplasmic reticulum] -> ATP [endoplasmic reticulum] + CoA [endoplasmic reticulum] + myristic acid [endoplasmic reticulum] | several | - | SLC27A2 | -
(No6) | 0.00023148 prot_P33121 [extracellular] + pmet_HMR_2944 [endoplasmic reticulum] -> ATP [endoplasmic reticulum] + CoA [endoplasmic reticulum] + myristic acid [endoplasmic reticulum] | several | - | ACSL1 | -
(No7) | 0.00023148 prot_Q9UKU0 [extracellular] + pmet_HMR_2944 [endoplasmic reticulum] -> ATP [endoplasmic reticulum] + CoA [endoplasmic reticulum] + myristic acid [endoplasmic reticulum] | several | - | ACSL6 | -
(No8) | 0.00023148 prot_Q9ULC5 [extracellular] + pmet_HMR_2944 [endoplasmic reticulum] -> ATP [endoplasmic reticulum] + CoA [endoplasmic reticulum] + myristic acid [endoplasmic reticulum] | several | - | ACSL5 | -
(No9) | 0.00023148 prot_A0A087WXM9 [extracellular] + pmet_HMR_2944 [endoplasmic reticulum] -> ATP [endoplasmic reticulum] + CoA [endoplasmic reticulum] + myristic acid [endoplasmic reticulum] | several | - | MEIKIN | -
(arm) | 5-tetradecenoyl-CoA + AMP + PPi -> pmet_HMR_2945 | endoplasmic reticulum | - | ACSL4 or ACSBG1 or ACSL3 or ACSBG2 or SLC27A2 or ACSL1 or ACSL6 or ACSL5 or MEIKIN | -
(No1) | 0.00023148 prot_O60488 [extracellular] + pmet_HMR_2945 [endoplasmic reticulum] -> ATP [endoplasmic reticulum] + CoA [endoplasmic reticulum] + physeteric acid [endoplasmic reticulum] | several | - | ACSL4 | -
(reversible) (arm) | ATP + CoA + physeteric acid -> pmet_HMR_2945_REV | endoplasmic reticulum | - | ACSL4 or ACSBG1 or ACSL3 or ACSBG2 or SLC27A2 or ACSL1 or ACSL6 or ACSL5 or MEIKIN | -
(reversible) (No1) | 0.0095785 prot_O60488 [extracellular] + pmet_HMR_2945_REV [endoplasmic reticulum] -> 5-tetradecenoyl-CoA [endoplasmic reticulum] + AMP [endoplasmic reticulum] + PPi [endoplasmic reticulum] | several | - | ACSL4 | -
(reversible) (No2) | 0.0095785 prot_Q96GR2 [extracellular] + pmet_HMR_2945_REV [endoplasmic reticulum] -> 5-tetradecenoyl-CoA [endoplasmic reticulum] + AMP [endoplasmic reticulum] + PPi [endoplasmic reticulum] | several | - | ACSBG1 | -
(reversible) (No3) | 0.0095785 prot_O95573 [extracellular] + pmet_HMR_2945_REV [endoplasmic reticulum] -> 5-tetradecenoyl-CoA [endoplasmic reticulum] + AMP [endoplasmic reticulum] + PPi [endoplasmic reticulum] | several | - | ACSL3 | -
(reversible) (No4) | 0.0095785 prot_Q5FVE4 [extracellular] + pmet_HMR_2945_REV [endoplasmic reticulum] -> 5-tetradecenoyl-CoA [endoplasmic reticulum] + AMP [endoplasmic reticulum] + PPi [endoplasmic reticulum] | several | - | ACSBG2 | -
(reversible) (No5) | 0.0095785 prot_O14975 [extracellular] + pmet_HMR_2945_REV [endoplasmic reticulum] -> 5-tetradecenoyl-CoA [endoplasmic reticulum] + AMP [endoplasmic reticulum] + PPi [endoplasmic reticulum] | several | - | SLC27A2 | -
(reversible) (No6) | 0.0095785 prot_P33121 [extracellular] + pmet_HMR_2945_REV [endoplasmic reticulum] -> 5-tetradecenoyl-CoA [endoplasmic reticulum] + AMP [endoplasmic reticulum] + PPi [endoplasmic reticulum] | several | - | ACSL1 | -
(reversible) (No7) | 0.0095785 prot_Q9UKU0 [extracellular] + pmet_HMR_2945_REV [endoplasmic reticulum] -> 5-tetradecenoyl-CoA [endoplasmic reticulum] + AMP [endoplasmic reticulum] + PPi [endoplasmic reticulum] | several | - | ACSL6 | -
(reversible) (No8) | 0.0095785 prot_Q9ULC5 [extracellular] + pmet_HMR_2945_REV [endoplasmic reticulum] -> 5-tetradecenoyl-CoA [endoplasmic reticulum] + AMP [endoplasmic reticulum] + PPi [endoplasmic reticulum] | several | - | ACSL5 | -
(reversible) (No9) | 0.0095785 prot_A0A087WXM9 [extracellular] + pmet_HMR_2945_REV [endoplasmic reticulum] -> 5-tetradecenoyl-CoA [endoplasmic reticulum] + AMP [endoplasmic reticulum] + PPi [endoplasmic reticulum] | several | - | MEIKIN | -
(No2) | 0.00023148 prot_Q96GR2 [extracellular] + pmet_HMR_2945 [endoplasmic reticulum] -> ATP [endoplasmic reticulum] + CoA [endoplasmic reticulum] + physeteric acid [endoplasmic reticulum] | several | - | ACSBG1 | -
(No3) | 0.00023148 prot_O95573 [extracellular] + pmet_HMR_2945 [endoplasmic reticulum] -> ATP [endoplasmic reticulum] + CoA [endoplasmic reticulum] + physeteric acid [endoplasmic reticulum] | several | - | ACSL3 | -
(No4) | 0.00023148 prot_Q5FVE4 [extracellular] + pmet_HMR_2945 [endoplasmic reticulum] -> ATP [endoplasmic reticulum] + CoA [endoplasmic reticulum] + physeteric acid [endoplasmic reticulum] | several | - | ACSBG2 | -
(No5) | 0.00023148 prot_O14975 [extracellular] + pmet_HMR_2945 [endoplasmic reticulum] -> ATP [endoplasmic reticulum] + CoA [endoplasmic reticulum] + physeteric acid [endoplasmic reticulum] | several | - | SLC27A2 | -
(No6) | 0.00023148 prot_P33121 [extracellular] + pmet_HMR_2945 [endoplasmic reticulum] -> ATP [endoplasmic reticulum] + CoA [endoplasmic reticulum] + physeteric acid [endoplasmic reticulum] | several | - | ACSL1 | -
(No7) | 0.00023148 prot_Q9UKU0 [extracellular] + pmet_HMR_2945 [endoplasmic reticulum] -> ATP [endoplasmic reticulum] + CoA [endoplasmic reticulum] + physeteric acid [endoplasmic reticulum] | several | - | ACSL6 | -
(No8) | 0.00023148 prot_Q9ULC5 [extracellular] + pmet_HMR_2945 [endoplasmic reticulum] -> ATP [endoplasmic reticulum] + CoA [endoplasmic reticulum] + physeteric acid [endoplasmic reticulum] | several | - | ACSL5 | -
(No9) | 0.00023148 prot_A0A087WXM9 [extracellular] + pmet_HMR_2945 [endoplasmic reticulum] -> ATP [endoplasmic reticulum] + CoA [endoplasmic reticulum] + physeteric acid [endoplasmic reticulum] | several | - | MEIKIN | -
(arm) | (9E)-tetradecenoic acid + ATP + CoA -> pmet_HMR_2946 | endoplasmic reticulum | - | ACSL4 or ACSBG1 or ACSL3 or ACSBG2 or SLC27A2 or ACSL1 or ACSL6 or ACSL5 or MEIKIN | -
(No1) | 0.0095785 prot_O60488 [extracellular] + pmet_HMR_2946 [endoplasmic reticulum] -> (9E)-tetradecenoyl-CoA [endoplasmic reticulum] + AMP [endoplasmic reticulum] + PPi [endoplasmic reticulum] | several | - | ACSL4 | -
(reversible) (arm) | (9E)-tetradecenoyl-CoA + AMP + PPi -> pmet_HMR_2946_REV | endoplasmic reticulum | - | ACSL4 or ACSBG1 or ACSL3 or ACSBG2 or SLC27A2 or ACSL1 or ACSL6 or ACSL5 or MEIKIN | -
(reversible) (No1) | 0.00023148 prot_O60488 [extracellular] + pmet_HMR_2946_REV [endoplasmic reticulum] -> (9E)-tetradecenoic acid [endoplasmic reticulum] + ATP [endoplasmic reticulum] + CoA [endoplasmic reticulum] | several | - | ACSL4 | -
(reversible) (No2) | 0.00023148 prot_Q96GR2 [extracellular] + pmet_HMR_2946_REV [endoplasmic reticulum] -> (9E)-tetradecenoic acid [endoplasmic reticulum] + ATP [endoplasmic reticulum] + CoA [endoplasmic reticulum] | several | - | ACSBG1 | -
(reversible) (No3) | 0.00023148 prot_O95573 [extracellular] + pmet_HMR_2946_REV [endoplasmic reticulum] -> (9E)-tetradecenoic acid [endoplasmic reticulum] + ATP [endoplasmic reticulum] + CoA [endoplasmic reticulum] | several | - | ACSL3 | -
(reversible) (No4) | 0.00023148 prot_Q5FVE4 [extracellular] + pmet_HMR_2946_REV [endoplasmic reticulum] -> (9E)-tetradecenoic acid [endoplasmic reticulum] + ATP [endoplasmic reticulum] + CoA [endoplasmic reticulum] | several | - | ACSBG2 | -
(reversible) (No5) | 0.00023148 prot_O14975 [extracellular] + pmet_HMR_2946_REV [endoplasmic reticulum] -> (9E)-tetradecenoic acid [endoplasmic reticulum] + ATP [endoplasmic reticulum] + CoA [endoplasmic reticulum] | several | - | SLC27A2 | -
(reversible) (No6) | 0.00023148 prot_P33121 [extracellular] + pmet_HMR_2946_REV [endoplasmic reticulum] -> (9E)-tetradecenoic acid [endoplasmic reticulum] + ATP [endoplasmic reticulum] + CoA [endoplasmic reticulum] | several | - | ACSL1 | -
(reversible) (No7) | 0.00023148 prot_Q9UKU0 [extracellular] + pmet_HMR_2946_REV [endoplasmic reticulum] -> (9E)-tetradecenoic acid [endoplasmic reticulum] + ATP [endoplasmic reticulum] + CoA [endoplasmic reticulum] | several | - | ACSL6 | -
(reversible) (No8) | 0.00023148 prot_Q9ULC5 [extracellular] + pmet_HMR_2946_REV [endoplasmic reticulum] -> (9E)-tetradecenoic acid [endoplasmic reticulum] + ATP [endoplasmic reticulum] + CoA [endoplasmic reticulum] | several | - | ACSL5 | -
(reversible) (No9) | 0.00023148 prot_A0A087WXM9 [extracellular] + pmet_HMR_2946_REV [endoplasmic reticulum] -> (9E)-tetradecenoic acid [endoplasmic reticulum] + ATP [endoplasmic reticulum] + CoA [endoplasmic reticulum] | several | - | MEIKIN | -
(No2) | 0.0095785 prot_Q96GR2 [extracellular] + pmet_HMR_2946 [endoplasmic reticulum] -> (9E)-tetradecenoyl-CoA [endoplasmic reticulum] + AMP [endoplasmic reticulum] + PPi [endoplasmic reticulum] | several | - | ACSBG1 | -
(No3) | 0.0095785 prot_O95573 [extracellular] + pmet_HMR_2946 [endoplasmic reticulum] -> (9E)-tetradecenoyl-CoA [endoplasmic reticulum] + AMP [endoplasmic reticulum] + PPi [endoplasmic reticulum] | several | - | ACSL3 | -
(No4) | 0.0095785 prot_Q5FVE4 [extracellular] + pmet_HMR_2946 [endoplasmic reticulum] -> (9E)-tetradecenoyl-CoA [endoplasmic reticulum] + AMP [endoplasmic reticulum] + PPi [endoplasmic reticulum] | several | - | ACSBG2 | -
(No5) | 0.0095785 prot_O14975 [extracellular] + pmet_HMR_2946 [endoplasmic reticulum] -> (9E)-tetradecenoyl-CoA [endoplasmic reticulum] + AMP [endoplasmic reticulum] + PPi [endoplasmic reticulum] | several | - | SLC27A2 | -
(No6) | 0.0095785 prot_P33121 [extracellular] + pmet_HMR_2946 [endoplasmic reticulum] -> (9E)-tetradecenoyl-CoA [endoplasmic reticulum] + AMP [endoplasmic reticulum] + PPi [endoplasmic reticulum] | several | - | ACSL1 | -
(No7) | 0.0095785 prot_Q9UKU0 [extracellular] + pmet_HMR_2946 [endoplasmic reticulum] -> (9E)-tetradecenoyl-CoA [endoplasmic reticulum] + AMP [endoplasmic reticulum] + PPi [endoplasmic reticulum] | several | - | ACSL6 | -
(No8) | 0.0095785 prot_Q9ULC5 [extracellular] + pmet_HMR_2946 [endoplasmic reticulum] -> (9E)-tetradecenoyl-CoA [endoplasmic reticulum] + AMP [endoplasmic reticulum] + PPi [endoplasmic reticulum] | several | - | ACSL5 | -
(No9) | 0.0095785 prot_A0A087WXM9 [extracellular] + pmet_HMR_2946 [endoplasmic reticulum] -> (9E)-tetradecenoyl-CoA [endoplasmic reticulum] + AMP [endoplasmic reticulum] + PPi [endoplasmic reticulum] | several | - | MEIKIN | -
(arm) | (7Z)-tetradecenoic acid + ATP + CoA -> pmet_HMR_2947 | endoplasmic reticulum | - | ACSL4 or ACSBG1 or ACSL3 or ACSBG2 or SLC27A2 or ACSL1 or ACSL6 or ACSL5 or MEIKIN | -
(No1) | 0.0095785 prot_O60488 [extracellular] + pmet_HMR_2947 [endoplasmic reticulum] -> (7Z)-tetradecenoyl-CoA [endoplasmic reticulum] + AMP [endoplasmic reticulum] + PPi [endoplasmic reticulum] | several | - | ACSL4 | -
(reversible) (arm) | (7Z)-tetradecenoyl-CoA + AMP + PPi -> pmet_HMR_2947_REV | endoplasmic reticulum | - | ACSL4 or ACSBG1 or ACSL3 or ACSBG2 or SLC27A2 or ACSL1 or ACSL6 or ACSL5 or MEIKIN | -
(reversible) (No1) | 0.00023148 prot_O60488 [extracellular] + pmet_HMR_2947_REV [endoplasmic reticulum] -> (7Z)-tetradecenoic acid [endoplasmic reticulum] + ATP [endoplasmic reticulum] + CoA [endoplasmic reticulum] | several | - | ACSL4 | -
(reversible) (No2) | 0.00023148 prot_Q96GR2 [extracellular] + pmet_HMR_2947_REV [endoplasmic reticulum] -> (7Z)-tetradecenoic acid [endoplasmic reticulum] + ATP [endoplasmic reticulum] + CoA [endoplasmic reticulum] | several | - | ACSBG1 | -
(reversible) (No3) | 0.00023148 prot_O95573 [extracellular] + pmet_HMR_2947_REV [endoplasmic reticulum] -> (7Z)-tetradecenoic acid [endoplasmic reticulum] + ATP [endoplasmic reticulum] + CoA [endoplasmic reticulum] | several | - | ACSL3 | -
(reversible) (No4) | 0.00023148 prot_Q5FVE4 [extracellular] + pmet_HMR_2947_REV [endoplasmic reticulum] -> (7Z)-tetradecenoic acid [endoplasmic reticulum] + ATP [endoplasmic reticulum] + CoA [endoplasmic reticulum] | several | - | ACSBG2 | -
(reversible) (No5) | 0.00023148 prot_O14975 [extracellular] + pmet_HMR_2947_REV [endoplasmic reticulum] -> (7Z)-tetradecenoic acid [endoplasmic reticulum] + ATP [endoplasmic reticulum] + CoA [endoplasmic reticulum] | several | - | SLC27A2 | -
(reversible) (No6) | 0.00023148 prot_P33121 [extracellular] + pmet_HMR_2947_REV [endoplasmic reticulum] -> (7Z)-tetradecenoic acid [endoplasmic reticulum] + ATP [endoplasmic reticulum] + CoA [endoplasmic reticulum] | several | - | ACSL1 | -
(reversible) (No7) | 0.00023148 prot_Q9UKU0 [extracellular] + pmet_HMR_2947_REV [endoplasmic reticulum] -> (7Z)-tetradecenoic acid [endoplasmic reticulum] + ATP [endoplasmic reticulum] + CoA [endoplasmic reticulum] | several | - | ACSL6 | -
(reversible) (No8) | 0.00023148 prot_Q9ULC5 [extracellular] + pmet_HMR_2947_REV [endoplasmic reticulum] -> (7Z)-tetradecenoic acid [endoplasmic reticulum] + ATP [endoplasmic reticulum] + CoA [endoplasmic reticulum] | several | - | ACSL5 | -
(reversible) (No9) | 0.00023148 prot_A0A087WXM9 [extracellular] + pmet_HMR_2947_REV [endoplasmic reticulum] -> (7Z)-tetradecenoic acid [endoplasmic reticulum] + ATP [endoplasmic reticulum] + CoA [endoplasmic reticulum] | several | - | MEIKIN | -
(No2) | 0.0095785 prot_Q96GR2 [extracellular] + pmet_HMR_2947 [endoplasmic reticulum] -> (7Z)-tetradecenoyl-CoA [endoplasmic reticulum] + AMP [endoplasmic reticulum] + PPi [endoplasmic reticulum] | several | - | ACSBG1 | -
(No3) | 0.0095785 prot_O95573 [extracellular] + pmet_HMR_2947 [endoplasmic reticulum] -> (7Z)-tetradecenoyl-CoA [endoplasmic reticulum] + AMP [endoplasmic reticulum] + PPi [endoplasmic reticulum] | several | - | ACSL3 | -
(No4) | 0.0095785 prot_Q5FVE4 [extracellular] + pmet_HMR_2947 [endoplasmic reticulum] -> (7Z)-tetradecenoyl-CoA [endoplasmic reticulum] + AMP [endoplasmic reticulum] + PPi [endoplasmic reticulum] | several | - | ACSBG2 | -
(No5) | 0.0095785 prot_O14975 [extracellular] + pmet_HMR_2947 [endoplasmic reticulum] -> (7Z)-tetradecenoyl-CoA [endoplasmic reticulum] + AMP [endoplasmic reticulum] + PPi [endoplasmic reticulum] | several | - | SLC27A2 | -
(No6) | 0.0095785 prot_P33121 [extracellular] + pmet_HMR_2947 [endoplasmic reticulum] -> (7Z)-tetradecenoyl-CoA [endoplasmic reticulum] + AMP [endoplasmic reticulum] + PPi [endoplasmic reticulum] | several | - | ACSL1 | -
(No7) | 0.0095785 prot_Q9UKU0 [extracellular] + pmet_HMR_2947 [endoplasmic reticulum] -> (7Z)-tetradecenoyl-CoA [endoplasmic reticulum] + AMP [endoplasmic reticulum] + PPi [endoplasmic reticulum] | several | - | ACSL6 | -
(No8) | 0.0095785 prot_Q9ULC5 [extracellular] + pmet_HMR_2947 [endoplasmic reticulum] -> (7Z)-tetradecenoyl-CoA [endoplasmic reticulum] + AMP [endoplasmic reticulum] + PPi [endoplasmic reticulum] | several | - | ACSL5 | -
(No9) | 0.0095785 prot_A0A087WXM9 [extracellular] + pmet_HMR_2947 [endoplasmic reticulum] -> (7Z)-tetradecenoyl-CoA [endoplasmic reticulum] + AMP [endoplasmic reticulum] + PPi [endoplasmic reticulum] | several | - | MEIKIN | -
(arm) | AMP + pentadecanoyl-CoA + PPi -> pmet_HMR_2948 | endoplasmic reticulum | - | ACSL4 or ACSBG1 or ACSL3 or ACSBG2 or SLC27A2 or ACSL1 or ACSL6 or ACSL5 or MEIKIN | -
(No1) | 0.00023148 prot_O60488 [extracellular] + pmet_HMR_2948 [endoplasmic reticulum] -> ATP [endoplasmic reticulum] + CoA [endoplasmic reticulum] + pentadecylic acid [endoplasmic reticulum] | several | - | ACSL4 | -
(reversible) (arm) | ATP + CoA + pentadecylic acid -> pmet_HMR_2948_REV | endoplasmic reticulum | - | ACSL4 or ACSBG1 or ACSL3 or ACSBG2 or SLC27A2 or ACSL1 or ACSL6 or ACSL5 or MEIKIN | -
(reversible) (No1) | 0.0095785 prot_O60488 [extracellular] + pmet_HMR_2948_REV [endoplasmic reticulum] -> AMP [endoplasmic reticulum] + pentadecanoyl-CoA [endoplasmic reticulum] + PPi [endoplasmic reticulum] | several | - | ACSL4 | -
(reversible) (No2) | 0.0095785 prot_Q96GR2 [extracellular] + pmet_HMR_2948_REV [endoplasmic reticulum] -> AMP [endoplasmic reticulum] + pentadecanoyl-CoA [endoplasmic reticulum] + PPi [endoplasmic reticulum] | several | - | ACSBG1 | -
(reversible) (No3) | 0.0095785 prot_O95573 [extracellular] + pmet_HMR_2948_REV [endoplasmic reticulum] -> AMP [endoplasmic reticulum] + pentadecanoyl-CoA [endoplasmic reticulum] + PPi [endoplasmic reticulum] | several | - | ACSL3 | -
(reversible) (No4) | 0.0095785 prot_Q5FVE4 [extracellular] + pmet_HMR_2948_REV [endoplasmic reticulum] -> AMP [endoplasmic reticulum] + pentadecanoyl-CoA [endoplasmic reticulum] + PPi [endoplasmic reticulum] | several | - | ACSBG2 | -
(reversible) (No5) | 0.0095785 prot_O14975 [extracellular] + pmet_HMR_2948_REV [endoplasmic reticulum] -> AMP [endoplasmic reticulum] + pentadecanoyl-CoA [endoplasmic reticulum] + PPi [endoplasmic reticulum] | several | - | SLC27A2 | -
(reversible) (No6) | 0.0095785 prot_P33121 [extracellular] + pmet_HMR_2948_REV [endoplasmic reticulum] -> AMP [endoplasmic reticulum] + pentadecanoyl-CoA [endoplasmic reticulum] + PPi [endoplasmic reticulum] | several | - | ACSL1 | -
(reversible) (No7) | 0.0095785 prot_Q9UKU0 [extracellular] + pmet_HMR_2948_REV [endoplasmic reticulum] -> AMP [endoplasmic reticulum] + pentadecanoyl-CoA [endoplasmic reticulum] + PPi [endoplasmic reticulum] | several | - | ACSL6 | -
(reversible) (No8) | 0.0095785 prot_Q9ULC5 [extracellular] + pmet_HMR_2948_REV [endoplasmic reticulum] -> AMP [endoplasmic reticulum] + pentadecanoyl-CoA [endoplasmic reticulum] + PPi [endoplasmic reticulum] | several | - | ACSL5 | -
(reversible) (No9) | 0.0095785 prot_A0A087WXM9 [extracellular] + pmet_HMR_2948_REV [endoplasmic reticulum] -> AMP [endoplasmic reticulum] + pentadecanoyl-CoA [endoplasmic reticulum] + PPi [endoplasmic reticulum] | several | - | MEIKIN | -
(No2) | 0.00023148 prot_Q96GR2 [extracellular] + pmet_HMR_2948 [endoplasmic reticulum] -> ATP [endoplasmic reticulum] + CoA [endoplasmic reticulum] + pentadecylic acid [endoplasmic reticulum] | several | - | ACSBG1 | -
(No3) | 0.00023148 prot_O95573 [extracellular] + pmet_HMR_2948 [endoplasmic reticulum] -> ATP [endoplasmic reticulum] + CoA [endoplasmic reticulum] + pentadecylic acid [endoplasmic reticulum] | several | - | ACSL3 | -
(No4) | 0.00023148 prot_Q5FVE4 [extracellular] + pmet_HMR_2948 [endoplasmic reticulum] -> ATP [endoplasmic reticulum] + CoA [endoplasmic reticulum] + pentadecylic acid [endoplasmic reticulum] | several | - | ACSBG2 | -
(No5) | 0.00023148 prot_O14975 [extracellular] + pmet_HMR_2948 [endoplasmic reticulum] -> ATP [endoplasmic reticulum] + CoA [endoplasmic reticulum] + pentadecylic acid [endoplasmic reticulum] | several | - | SLC27A2 | -
(No6) | 0.00023148 prot_P33121 [extracellular] + pmet_HMR_2948 [endoplasmic reticulum] -> ATP [endoplasmic reticulum] + CoA [endoplasmic reticulum] + pentadecylic acid [endoplasmic reticulum] | several | - | ACSL1 | -
(No7) | 0.00023148 prot_Q9UKU0 [extracellular] + pmet_HMR_2948 [endoplasmic reticulum] -> ATP [endoplasmic reticulum] + CoA [endoplasmic reticulum] + pentadecylic acid [endoplasmic reticulum] | several | - | ACSL6 | -
(No8) | 0.00023148 prot_Q9ULC5 [extracellular] + pmet_HMR_2948 [endoplasmic reticulum] -> ATP [endoplasmic reticulum] + CoA [endoplasmic reticulum] + pentadecylic acid [endoplasmic reticulum] | several | - | ACSL5 | -
(No9) | 0.00023148 prot_A0A087WXM9 [extracellular] + pmet_HMR_2948 [endoplasmic reticulum] -> ATP [endoplasmic reticulum] + CoA [endoplasmic reticulum] + pentadecylic acid [endoplasmic reticulum] | several | - | MEIKIN | -
(arm) | AMP + palmitoyl-CoA + PPi -> pmet_HMR_2949 | endoplasmic reticulum | - | ACSL4 or ACSBG1 or ACSL3 or ACSBG2 or SLC27A2 or ACSL1 or ACSL6 or ACSL5 or MEIKIN | -
(No1) | 0.00023148 prot_O60488 [extracellular] + pmet_HMR_2949 [endoplasmic reticulum] -> ATP [endoplasmic reticulum] + CoA [endoplasmic reticulum] + palmitate [endoplasmic reticulum] | several | - | ACSL4 | -
(reversible) (arm) | ATP + CoA + palmitate -> pmet_HMR_2949_REV | endoplasmic reticulum | - | ACSL4 or ACSBG1 or ACSL3 or ACSBG2 or SLC27A2 or ACSL1 or ACSL6 or ACSL5 or MEIKIN | -
(reversible) (No1) | 0.0095785 prot_O60488 [extracellular] + pmet_HMR_2949_REV [endoplasmic reticulum] -> AMP [endoplasmic reticulum] + palmitoyl-CoA [endoplasmic reticulum] + PPi [endoplasmic reticulum] | several | - | ACSL4 | -
(reversible) (No2) | 0.0095785 prot_Q96GR2 [extracellular] + pmet_HMR_2949_REV [endoplasmic reticulum] -> AMP [endoplasmic reticulum] + palmitoyl-CoA [endoplasmic reticulum] + PPi [endoplasmic reticulum] | several | - | ACSBG1 | -
(reversible) (No3) | 0.0095785 prot_O95573 [extracellular] + pmet_HMR_2949_REV [endoplasmic reticulum] -> AMP [endoplasmic reticulum] + palmitoyl-CoA [endoplasmic reticulum] + PPi [endoplasmic reticulum] | several | - | ACSL3 | -
(reversible) (No4) | 0.0095785 prot_Q5FVE4 [extracellular] + pmet_HMR_2949_REV [endoplasmic reticulum] -> AMP [endoplasmic reticulum] + palmitoyl-CoA [endoplasmic reticulum] + PPi [endoplasmic reticulum] | several | - | ACSBG2 | -
(reversible) (No5) | 0.0095785 prot_O14975 [extracellular] + pmet_HMR_2949_REV [endoplasmic reticulum] -> AMP [endoplasmic reticulum] + palmitoyl-CoA [endoplasmic reticulum] + PPi [endoplasmic reticulum] | several | - | SLC27A2 | -
(reversible) (No6) | 0.0095785 prot_P33121 [extracellular] + pmet_HMR_2949_REV [endoplasmic reticulum] -> AMP [endoplasmic reticulum] + palmitoyl-CoA [endoplasmic reticulum] + PPi [endoplasmic reticulum] | several | - | ACSL1 | -
(reversible) (No7) | 0.0095785 prot_Q9UKU0 [extracellular] + pmet_HMR_2949_REV [endoplasmic reticulum] -> AMP [endoplasmic reticulum] + palmitoyl-CoA [endoplasmic reticulum] + PPi [endoplasmic reticulum] | several | - | ACSL6 | -

Subsystem: Fatty acid activation (endoplasmic reticular)